One subsystem of AGORA 1.03 Prevotella bivia DSM 20514, a genome-scale metabolic model of Prevotella bivia DSM 20514: 10 reactions and 11 genes.

- 2-deoxy-D-ribose 5-phosphate(2-) <-> acetaldehyde + Glyceraldehyde 3-phosphate in the cytosol. 2-Deoxy-D-ribose-5-phosphate acetaldehyde-lyase, encoded by g.27853.CDS.1340.
- Glyceraldehyde 3-phosphate + Sedoheptulose 7-phosphate <-> D-Erythrose 4-phosphate + D-Fructose 6-phosphate in the cytosol. Transaldolase (EC 2.2.1.2), no gene assigned.
- Sedoheptulose 1,7-bisphosphate <-> Dihydroxyacetone phosphate + D-Erythrose 4-phosphate in the cytosol. Sedoheptulose 1,7-bisphosphate D-glyceraldehyde-3-phosphate-lyase (EC 4.1.2, 4.1.2.13), encoded by g.27853.CDS.1419.
- D-Erythrose 4-phosphate + D-xylulose 5-phosphate(2-) <-> D-Fructose 6-phosphate + Glyceraldehyde 3-phosphate in the cytosol. Transketolase (EC 2.2.1.1), encoded by 868129.3.peg.1886.
- alpha-D-Ribose 5-phosphate + D-xylulose 5-phosphate(2-) <-> Glyceraldehyde 3-phosphate + Sedoheptulose 7-phosphate in the cytosol. Transketolase (EC 2.2.1.1), encoded by 868129.3.peg.1886.
- ATP + Sedoheptulose 7-phosphate -> ADP + H+ + Sedoheptulose 1,7-bisphosphate in the cytosol. ATPSedoheptulose 7-phosphate 1-phosphotransferase (EC 2.7.1, 2.7.1.11), encoded by g.27853.CDS.721 or (g.27853.CDS.1387 or g.27853.CDS.1943).
- alpha-D-Ribose 1-phosphate <-> alpha-D-Ribose 5-phosphate in the cytosol. Phosphopentomutase (EC 5.4.2, 5.4.2.2, 5.4.2.7), encoded by g.27853.CDS.1800.
- ATP + alpha-D-Ribose 5-phosphate <-> AMP + H+ + 5-Phospho-alpha-D-ribose 1-diphosphate in the cytosol. Phosphoribosylpyrophosphate Synthetase (EC 2.7.6.1), encoded by g.27853.CDS.637.
- alpha-D-Ribose 5-phosphate <-> D-ribulose 5-phosphate(2-) in the cytosol. Ribose-5-Phosphate Isomerase (EC 5.3.1.6), encoded by 868129.3.peg.1887.
- D-ribulose 5-phosphate(2-) <-> D-xylulose 5-phosphate(2-) in the cytosol. Ribulose 5-Phosphate 3-Epimerase (EC 5.1.3.1), encoded by g.27853.CDS.1083 or g.27853.CDS.402.

Genes: g.27853.CDS.1340, g.27853.CDS.1419, g.27853.CDS.721, g.27853.CDS.1387, g.27853.CDS.1943, g.27853.CDS.1800, g.27853.CDS.637, g.27853.CDS.1083, g.27853.CDS.402, 868129.3.peg.1887, 868129.3.peg.1886

Subsystem: Pentose phosphate pathway